One subsystem of BOFsensitivity_PA (jdtibochab/sensitivityAnalysis), a genome-scale metabolic model of an organism or community that the file does not name: 359 reactions and 36 genes (part 1 of 4).

1. glycerol-3-phosphate acyltransferase (C16:0), EC 2.3.1.15
   Glycerol 3-phosphate + Palmitoyl-ACP (n-C16:0ACP) → 1-hexadecanoyl-sn-glycerol 3-phosphate + acyl carrier protein  (chloroplast)
   Genes: maker_Scaffold_1801-augustus-gene-0.22
   KEGG R00851

2. 1-hexadecanoyl-sn-glycerol 3-phosphate O-acyltransferase ((9Z)-C18:1) (ACP substrate), EC 2.3.1.51
   1-hexadecanoyl-sn-glycerol 3-phosphate + cis-octadec-9-enoyl-[acyl-carrier protein] ((9Z)-n-C18:1) → acyl carrier protein + 1-hexadecanoyl,2-(9Z)-octadecenoyl-sn-glycerol 3-phosphate  (chloroplast)
   Genes: maker_Scaffold_1801-augustus-gene-0.22 and maker_Scaffold_3256-snap-gene-0.9
   KEGG R02241

3. phosphatidate phosphatase (16:0/18:1(9Z)), chloroplast, EC 3.1.3.4
   H2O + 1-hexadecanoyl,2-(9Z)-octadecenoyl-sn-glycerol 3-phosphate → 1,2-Diacyl-sn-glycerol (1-hexadecanoyl,2-(9Z)-octadecenoyl, 16:0/18:1(9Z)) + Phosphate  (chloroplast)
   Genes: (maker_Scaffold_1521-augustus-gene-0.24) or (maker_Scaffold_1571-augustus-gene-0.57)
   KEGG R02239

4. diacylglycerol kinase (16:0/18:1(9Z)), chloroplast, EC 2.7.1.107
   1,2-Diacyl-sn-glycerol (1-hexadecanoyl,2-(9Z)-octadecenoyl, 16:0/18:1(9Z)) + ATP → ADP + H+ + 1-hexadecanoyl,2-(9Z)-octadecenoyl-sn-glycerol 3-phosphate  (chloroplast)
   Genes: (maker_Scaffold_1614-snap-gene-0.26) or (maker_Scaffold_1527-augustus-gene-0.24)
   KEGG R02240

5. 1-hexadecanoyl-sn-glycerol 3-phosphate O-acyltransferase (n-C16:0) (ACP substrate), EC 2.3.1.51
   1-hexadecanoyl-sn-glycerol 3-phosphate + Palmitoyl-ACP (n-C16:0ACP) → acyl carrier protein + 1,2-dihexadecanoyl-sn-glycerol 3-phosphate  (chloroplast)
   Genes: maker_Scaffold_1801-augustus-gene-0.22 and maker_Scaffold_3256-snap-gene-0.9
   KEGG R02241

6. Phosphatidate phosphatase (n-C16:0), EC 3.1.3.4
   H2O + 1,2-dihexadecanoyl-sn-glycerol 3-phosphate → 1,2-Diacyl-sn-glycerol (dihexadecanoyl, n-C16:0) + Phosphate  (chloroplast)
   Genes: (maker_Scaffold_1521-augustus-gene-0.24) or (maker_Scaffold_1571-augustus-gene-0.57)
   KEGG R02239

7. diacylglycerol kinase (n-C16:0), EC 2.7.1.107
   1,2-Diacyl-sn-glycerol (dihexadecanoyl, n-C16:0) + ATP → ADP + H+ + 1,2-dihexadecanoyl-sn-glycerol 3-phosphate  (chloroplast)
   Genes: (maker_Scaffold_1614-snap-gene-0.26) or (maker_Scaffold_1527-augustus-gene-0.24)
   KEGG R02240

8. sulfolipid synthase (16:0/16:0), EC 2.4.1.-
   1,2-Diacyl-sn-glycerol (dihexadecanoyl, n-C16:0) + UDP-6-sulfoquinovose → H+ + Sulfoquinovosyldiacylglycerol (dihexadecanoyl, n-C16:0) + UDP  (chloroplast)
   Genes: maker_Scaffold_474-snap-gene-0.114
   KEGG R06867

9. glycerol-3-phosphate acyltransferase (C18:0), EC 2.3.1.15
   Glycerol 3-phosphate + Octadecanoyl-ACP (n-C18:0ACP) → 1-octadecanoyl-sn-glycerol 3-phosphate + acyl carrier protein  (chloroplast)
   Genes: maker_Scaffold_1801-augustus-gene-0.22
   KEGG R00851

10. 1-octadecanoyl-sn-glycerol 3-phosphate O-acyltransferase ((9Z)-C18:1) (ACP substrate), EC 2.3.1.51
   1-octadecanoyl-sn-glycerol 3-phosphate + cis-octadec-9-enoyl-[acyl-carrier protein] ((9Z)-n-C18:1) → acyl carrier protein + 1-octadecanoyl,2-(9Z)-octadecenoyl-sn-glycerol 3-phosphate  (chloroplast)
   Genes: maker_Scaffold_1801-augustus-gene-0.22 and maker_Scaffold_3256-snap-gene-0.9
   KEGG R02241

11. phosphatidate phosphatase (18:0/18:1(9Z)), chloroplast, EC 3.1.3.4
   H2O + 1-octadecanoyl,2-(9Z)-octadecenoyl-sn-glycerol 3-phosphate → 1,2-Diacyl-sn-glycerol (1-octadecanoyl,2-(9Z)-octadecenoyl, 18:0/18:1(9Z)) + Phosphate  (chloroplast)
   Genes: (maker_Scaffold_1521-augustus-gene-0.24) or (maker_Scaffold_1571-augustus-gene-0.57)
   KEGG R02239

12. diacylglycerol kinase (18:0/18:1(9Z)), chloroplast, EC 2.7.1.107
   1,2-Diacyl-sn-glycerol (1-octadecanoyl,2-(9Z)-octadecenoyl, 18:0/18:1(9Z)) + ATP → ADP + H+ + 1-octadecanoyl,2-(9Z)-octadecenoyl-sn-glycerol 3-phosphate  (chloroplast)
   Genes: (maker_Scaffold_1614-snap-gene-0.26) or (maker_Scaffold_1527-augustus-gene-0.24)
   KEGG R02240

13. glycerol-3-phosphate acyltransferase ((9Z)-C18:1), EC 2.3.1.15
   Glycerol 3-phosphate + cis-octadec-9-enoyl-[acyl-carrier protein] ((9Z)-n-C18:1) → 1-octadec-9-enoyl-sn-glycerol 3-phosphate + acyl carrier protein  (chloroplast)
   Genes: maker_Scaffold_1801-augustus-gene-0.22
   KEGG R00851

14. 1-octadec-9-enoyl-sn-glycerol 3-phosphateO-acyltransferase (n-C16:0) (ACP substrate), EC 2.3.1.51
   1-octadec-9-enoyl-sn-glycerol 3-phosphate + Palmitoyl-ACP (n-C16:0ACP) → acyl carrier protein + 1-(9Z)-octadecenoyl,2-hexadecanoyl-sn-glycerol 3-phosphate  (chloroplast)
   Genes: maker_Scaffold_1801-augustus-gene-0.22 and maker_Scaffold_3256-snap-gene-0.9
   KEGG R02241

15. phosphatidate phosphatase (18:1(9Z)/16:0), EC 3.1.3.4
   H2O + 1-(9Z)-octadecenoyl,2-hexadecanoyl-sn-glycerol 3-phosphate → 1,2-Diacyl-sn-glycerol (1-(9Z)-octadecenoyl,2-hexadecanoyl, 18:1(9Z)/16:0) + Phosphate  (chloroplast)
   Genes: (maker_Scaffold_1521-augustus-gene-0.24) or (maker_Scaffold_1571-augustus-gene-0.57)
   KEGG R02239

16. diacylglycerol kinase (18:1(9Z)/16:0), EC 2.7.1.107
   1,2-Diacyl-sn-glycerol (1-(9Z)-octadecenoyl,2-hexadecanoyl, 18:1(9Z)/16:0) + ATP → ADP + H+ + 1-(9Z)-octadecenoyl,2-hexadecanoyl-sn-glycerol 3-phosphate  (chloroplast)
   Genes: (maker_Scaffold_1614-snap-gene-0.26) or (maker_Scaffold_1527-augustus-gene-0.24)
   KEGG R02240

17. monogalactosyldiacylglycerol synthase (18:1(9Z)/16:0), EC 2.4.1.46
   1,2-Diacyl-sn-glycerol (1-(9Z)-octadecenoyl,2-hexadecanoyl, 18:1(9Z)/16:0) + UDP-galactose → H+ + Monogalactosyldiacylglycerol (1-(9Z)-octadecenoyl,2-hexadecanoyl, 18:1(9Z)/16:0) + UDP  (chloroplast)
   Genes: GL433847.1.100
   KEGG R02691

18. digalactosyldiacylglycerol synthase (18:1(9Z)/16:0), EC 2.4.1.241
   Monogalactosyldiacylglycerol (1-(9Z)-octadecenoyl,2-hexadecanoyl, 18:1(9Z)/16:0) + UDP-galactose → Digalactosyldiacylglycerol (1-(9Z)-octadecenoyl,2-hexadecanoyl, 18:1(9Z)/16:0) + H+ + UDP  (chloroplast)
   Genes: augustus_masked_Scaffold_852-abinit-gene-0.3
   KEGG R04469

19. digalatcosyldiacylglycerol palmitate delta7-desaturase (18:1(9Z)/16:1(7Z))
   Digalactosyldiacylglycerol (1-(9Z)-octadecenoyl,2-hexadecanoyl, 18:1(9Z)/16:0) + 2 Reduced ferredoxin + 2 H+ + O2 → Digalactosyldiacylglycerol (1-(9Z)-octadecenoyl,2-(7Z)-hexadecenoyl, 18:1(9Z)/16:1(7Z)) + 2 Oxidized ferredoxin + 2 H2O  (chloroplast)
   Genes: (maker_Scaffold_875-augustus-gene-0.215 and maker_Scaffold_1065-augustus-gene-0.34) or (maker_Scaffold_875-augustus-gene-0.215 and augustus_masked_Scaffold_10-abinit-gene-0.1) or (maker_Scaffold_875-augustus-gene-0.215 and augustus_masked_Scaffold_116-abinit-gene-0.3) or (maker_Scaffold_875-augustus-gene-0.215 and augustus_masked_Scaffold_724-abinit-gene-0.14)

20. digalactosyl-diacylglycerol galactohydrolase (18:1(9Z)/16:1(7Z)), EC 3.2.1.22
   Digalactosyldiacylglycerol (1-(9Z)-octadecenoyl,2-(7Z)-hexadecenoyl, 18:1(9Z)/16:1(7Z)) + H2O → D-Galactose + Monogalactosyldiacylglycerol (1-(9Z)-octadecenoyl,2-(7Z)-hexadecenoyl, 18:1(9Z)/16:1(7Z))  (chloroplast)
   Genes: (augustus_masked_Scaffold_151-abinit-gene-0.1) or (maker_Scaffold_78-snap-gene-0.313)
   KEGG R04470

21. omega-6 desaturase (18:1(9Z)/16:2(7Z,10Z)) (MGDG)
   2 Reduced ferredoxin + 2 H+ + Monogalactosyldiacylglycerol (1-(9Z)-octadecenoyl,2-(7Z)-hexadecenoyl, 18:1(9Z)/16:1(7Z)) + O2 → 2 Oxidized ferredoxin + 2 H2O + Monogalactosyldiacylglycerol (1-(9Z)-octadecenoyl,2-(7Z,10Z)-hexadecadienoyl, 18:1(9Z)/16:2(7Z,10Z))  (chloroplast)
   Genes: maker_Scaffold_1346-augustus-gene-0.80

22. omega-3 desaturase (18:1(9Z)/16:3(7Z,10Z,13Z)) (MGDG)
   2 Reduced ferredoxin + 2 H+ + Monogalactosyldiacylglycerol (1-(9Z)-octadecenoyl,2-(7Z,10Z)-hexadecadienoyl, 18:1(9Z)/16:2(7Z,10Z)) + O2 → 2 Oxidized ferredoxin + 2 H2O + Monogalactosyldiacylglycerol (1-(9Z)-octadecenoyl,2-(7Z,10Z,13Z)-hexadecatrienoyl, 18:1(9Z)/16:3(7Z,10Z,13Z))  (chloroplast)
   Genes: maker_Scaffold_1346-augustus-gene-0.80

23. monogalatcosyldiacylglycerol 16-carbon delta4-desaturase (18:1(9Z)/16:4(4Z,7Z,10Z,13Z))
   2 Reduced ferredoxin + 2 H+ + Monogalactosyldiacylglycerol (1-(9Z)-octadecenoyl,2-(7Z,10Z,13Z)-hexadecatrienoyl, 18:1(9Z)/16:3(7Z,10Z,13Z)) + O2 → 2 Oxidized ferredoxin + 2 H2O + Monogalactosyldiacylglycerol (1-(9Z)-octadecenoyl,2-(4Z,7Z,10Z,13Z)-hexadecatetraenoyl, 18:1(9Z)/16:4(4Z,7Z,10Z,13Z))  (chloroplast)
   Genes: (maker_Scaffold_1065-augustus-gene-0.34) or (augustus_masked_Scaffold_724-abinit-gene-0.14) or (augustus_masked_Scaffold_10-abinit-gene-0.1) or (augustus_masked_Scaffold_116-abinit-gene-0.3)

24. omega-6 desaturase (18:2(9Z,12Z)/16:4(4Z,7Z,10Z,13Z))
   2 Reduced ferredoxin + 2 H+ + Monogalactosyldiacylglycerol (1-(9Z)-octadecenoyl,2-(4Z,7Z,10Z,13Z)-hexadecatetraenoyl, 18:1(9Z)/16:4(4Z,7Z,10Z,13Z)) + O2 → 2 Oxidized ferredoxin + 2 H2O + Monogalactosyldiacylglycerol (1-(9Z,12Z)-octadecadienoyl,2-(4Z,7Z,10Z,13Z)-hexadecatetraenoyl, 18:2(9Z,12Z)/16:4(4Z,7Z,10Z,13Z))  (chloroplast)
   Genes: maker_Scaffold_1346-augustus-gene-0.80

25. omega-3 desaturase (18:3(9Z,12Z,15Z)/16:4(4Z,7Z,10Z,13Z)) (MGDG)
   2 Reduced ferredoxin + 2 H+ + Monogalactosyldiacylglycerol (1-(9Z,12Z)-octadecadienoyl,2-(4Z,7Z,10Z,13Z)-hexadecatetraenoyl, 18:2(9Z,12Z)/16:4(4Z,7Z,10Z,13Z)) + O2 → 2 Oxidized ferredoxin + 2 H2O + Monogalactosyldiacylglycerol (1-(9Z,12Z,15Z)-octadecatrienoyl,2-(4Z,7Z,10Z,13Z)-hexadecatetraenoyl, 18:3(9Z,12Z,15Z)/16:4(4Z,7Z,10Z,13Z))  (chloroplast)
   Genes: maker_Scaffold_1346-augustus-gene-0.80

26. omega-6 desaturase (18:2(9Z,12Z)/16:3(7Z,10Z,13Z)) (MGDG)
   2 Reduced ferredoxin + 2 H+ + Monogalactosyldiacylglycerol (1-(9Z)-octadecenoyl,2-(7Z,10Z,13Z)-hexadecatrienoyl, 18:1(9Z)/16:3(7Z,10Z,13Z)) + O2 → 2 Oxidized ferredoxin + 2 H2O + Monogalactosyldiacylglycerol (1-(9Z,12Z)-octadecadienoyl,2-(7Z,10Z,13Z)-hexadecatrienoyl, 18:2(9Z,12Z)/16:3(7Z,10Z,13Z))  (chloroplast)
   Genes: maker_Scaffold_1346-augustus-gene-0.80

27. monogalatcosyldiacylglycerol 16-carbon delta4-desaturase (18:2(9Z,12Z)/16:4(4Z,7Z,10Z,13Z))
   2 Reduced ferredoxin + 2 H+ + Monogalactosyldiacylglycerol (1-(9Z,12Z)-octadecadienoyl,2-(7Z,10Z,13Z)-hexadecatrienoyl, 18:2(9Z,12Z)/16:3(7Z,10Z,13Z)) + O2 → 2 Oxidized ferredoxin + 2 H2O + Monogalactosyldiacylglycerol (1-(9Z,12Z)-octadecadienoyl,2-(4Z,7Z,10Z,13Z)-hexadecatetraenoyl, 18:2(9Z,12Z)/16:4(4Z,7Z,10Z,13Z))  (chloroplast)
   Genes: (maker_Scaffold_1065-augustus-gene-0.34) or (augustus_masked_Scaffold_724-abinit-gene-0.14) or (augustus_masked_Scaffold_10-abinit-gene-0.1) or (augustus_masked_Scaffold_116-abinit-gene-0.3)

28. omega-3 desaturase (18:3(9Z,12Z,15Z)/16:3(7Z,10Z,13Z)) (MGDG)
   2 Reduced ferredoxin + 2 H+ + Monogalactosyldiacylglycerol (1-(9Z,12Z)-octadecadienoyl,2-(7Z,10Z,13Z)-hexadecatrienoyl, 18:2(9Z,12Z)/16:3(7Z,10Z,13Z)) + O2 → 2 Oxidized ferredoxin + 2 H2O + Monogalactosyldiacylglycerol (1-(9Z,12Z,15Z)-octadecatrienoyl,2-(7Z,10Z,13Z)-hexadecatrienoyl, 18:3(9Z,12Z,15Z)/16:3(7Z,10Z,13Z))  (chloroplast)
   Genes: maker_Scaffold_1346-augustus-gene-0.80

29. omega-3 desaturase (18:3(9Z,12Z,15Z)/16:4(4Z,7Z,10Z,13Z)) (MGDG)
   2 Reduced ferredoxin + 2 H+ + Monogalactosyldiacylglycerol (1-(9Z,12Z,15Z)-octadecatrienoyl,2-(7Z,10Z,13Z)-hexadecatrienoyl, 18:3(9Z,12Z,15Z)/16:3(7Z,10Z,13Z)) + O2 → 2 Oxidized ferredoxin + 2 H2O + Monogalactosyldiacylglycerol (1-(9Z,12Z,15Z)-octadecatrienoyl,2-(4Z,7Z,10Z,13Z)-hexadecatetraenoyl, 18:3(9Z,12Z,15Z)/16:4(4Z,7Z,10Z,13Z))  (chloroplast)
   Genes: maker_Scaffold_1346-augustus-gene-0.80

30. omega-6 desaturase (18:2(9Z,12Z)/16:2(7Z,10Z)) (MGDG)
   2 Reduced ferredoxin + 2 H+ + Monogalactosyldiacylglycerol (1-(9Z)-octadecenoyl,2-(7Z,10Z)-hexadecadienoyl, 18:1(9Z)/16:2(7Z,10Z)) + O2 → 2 Oxidized ferredoxin + 2 H2O + Monogalactosyldiacylglycerol (1-(9Z,12Z)-octadecadienoyl,2-(7Z,10Z)-hexadecadienoyl, 18:2(9Z,12Z)/16:2(7Z,10Z))  (chloroplast)
   Genes: maker_Scaffold_1346-augustus-gene-0.80

31. monogalatcosyldiacylglycerol 16-carbon delta4-desaturase (18:2(9Z,12Z)/16:3(4Z,7Z,10Z))
   2 Reduced ferredoxin + 2 H+ + Monogalactosyldiacylglycerol (1-(9Z,12Z)-octadecadienoyl,2-(7Z,10Z)-hexadecadienoyl, 18:2(9Z,12Z)/16:2(7Z,10Z)) + O2 → 2 Oxidized ferredoxin + 2 H2O + Monogalactosyldiacylglycerol (1-(9Z,12Z)-octadecadienoyl,2-(4Z,7Z,10Z)-hexadecatrienoyl, 18:2(9Z,12Z)/16:3(4Z,7Z,10Z))  (chloroplast)
   Genes: (maker_Scaffold_1065-augustus-gene-0.34) or (augustus_masked_Scaffold_724-abinit-gene-0.14) or (augustus_masked_Scaffold_10-abinit-gene-0.1) or (augustus_masked_Scaffold_116-abinit-gene-0.3)

32. omega-3 desaturase (18:2(9Z,12Z)/16:4(4Z,7Z,10Z,13Z))
   2 Reduced ferredoxin + 2 H+ + Monogalactosyldiacylglycerol (1-(9Z,12Z)-octadecadienoyl,2-(4Z,7Z,10Z)-hexadecatrienoyl, 18:2(9Z,12Z)/16:3(4Z,7Z,10Z)) + O2 → 2 Oxidized ferredoxin + 2 H2O + Monogalactosyldiacylglycerol (1-(9Z,12Z)-octadecadienoyl,2-(4Z,7Z,10Z,13Z)-hexadecatetraenoyl, 18:2(9Z,12Z)/16:4(4Z,7Z,10Z,13Z))  (chloroplast)
   Genes: maker_Scaffold_1346-augustus-gene-0.80

33. omega-3 desaturase (18:3(9Z,12Z,15Z)/16:3(4Z,7Z,10Z)) (MGDG)
   2 Reduced ferredoxin + 2 H+ + Monogalactosyldiacylglycerol (1-(9Z,12Z)-octadecadienoyl,2-(4Z,7Z,10Z)-hexadecatrienoyl, 18:2(9Z,12Z)/16:3(4Z,7Z,10Z)) + O2 → 2 Oxidized ferredoxin + 2 H2O + Monogalactosyldiacylglycerol (1-(9Z,12Z,15Z)-octadecatrienoyl,2-(4Z,7Z,10Z)-hexadecatrienoyl, 18:3(9Z,12Z,15Z)/16:3(4Z,7Z,10Z))  (chloroplast)
   Genes: maker_Scaffold_1346-augustus-gene-0.80

34. monogalatcosyldiacylglycerol 16-carbon delta4-desaturase (18:3(9Z,12Z,15Z)/16:4(4Z,7Z,10Z,13Z))
   2 Reduced ferredoxin + 2 H+ + Monogalactosyldiacylglycerol (1-(9Z,12Z,15Z)-octadecatrienoyl,2-(4Z,7Z,10Z)-hexadecatrienoyl, 18:3(9Z,12Z,15Z)/16:3(4Z,7Z,10Z)) + O2 → 2 Oxidized ferredoxin + 2 H2O + Monogalactosyldiacylglycerol (1-(9Z,12Z,15Z)-octadecatrienoyl,2-(4Z,7Z,10Z,13Z)-hexadecatetraenoyl, 18:3(9Z,12Z,15Z)/16:4(4Z,7Z,10Z,13Z))  (chloroplast)
   Genes: (maker_Scaffold_1065-augustus-gene-0.34) or (augustus_masked_Scaffold_724-abinit-gene-0.14) or (augustus_masked_Scaffold_10-abinit-gene-0.1) or (augustus_masked_Scaffold_116-abinit-gene-0.3)

35. omega-3 desaturase (18:2(9Z,12Z)/16:3(7Z,10Z,13Z)) (MGDG)
   2 Reduced ferredoxin + 2 H+ + Monogalactosyldiacylglycerol (1-(9Z,12Z)-octadecadienoyl,2-(7Z,10Z)-hexadecadienoyl, 18:2(9Z,12Z)/16:2(7Z,10Z)) + O2 → 2 Oxidized ferredoxin + 2 H2O + Monogalactosyldiacylglycerol (1-(9Z,12Z)-octadecadienoyl,2-(7Z,10Z,13Z)-hexadecatrienoyl, 18:2(9Z,12Z)/16:3(7Z,10Z,13Z))  (chloroplast)
   Genes: maker_Scaffold_1346-augustus-gene-0.80

36. omega-3 desaturase (18:3(9Z,12Z,15Z)/16:2(7Z,10Z)) (MGDG)
   2 Reduced ferredoxin + 2 H+ + Monogalactosyldiacylglycerol (1-(9Z,12Z)-octadecadienoyl,2-(7Z,10Z)-hexadecadienoyl, 18:2(9Z,12Z)/16:2(7Z,10Z)) + O2 → 2 Oxidized ferredoxin + 2 H2O + Monogalactosyldiacylglycerol (1-(9Z,12Z,15Z)-octadecatrienoyl,2-(7Z,10Z)-hexadecadienoyl, 18:3(9Z,12Z,15Z)/16:2(7Z,10Z))  (chloroplast)
   Genes: maker_Scaffold_1346-augustus-gene-0.80

37. monogalatcosyldiacylglycerol 16-carbon delta4-desaturase (18:3(9Z,12Z,15Z)/16:3(4Z,7Z,10Z))
   2 Reduced ferredoxin + 2 H+ + Monogalactosyldiacylglycerol (1-(9Z,12Z,15Z)-octadecatrienoyl,2-(7Z,10Z)-hexadecadienoyl, 18:3(9Z,12Z,15Z)/16:2(7Z,10Z)) + O2 → 2 Oxidized ferredoxin + 2 H2O + Monogalactosyldiacylglycerol (1-(9Z,12Z,15Z)-octadecatrienoyl,2-(4Z,7Z,10Z)-hexadecatrienoyl, 18:3(9Z,12Z,15Z)/16:3(4Z,7Z,10Z))  (chloroplast)
   Genes: (maker_Scaffold_1065-augustus-gene-0.34) or (augustus_masked_Scaffold_724-abinit-gene-0.14) or (augustus_masked_Scaffold_10-abinit-gene-0.1) or (augustus_masked_Scaffold_116-abinit-gene-0.3)

38. omega-3 desaturase (18:3(9Z,12Z,15Z)/16:3(7Z,10Z,13Z)) (MGDG)
   2 Reduced ferredoxin + 2 H+ + Monogalactosyldiacylglycerol (1-(9Z,12Z,15Z)-octadecatrienoyl,2-(7Z,10Z)-hexadecadienoyl, 18:3(9Z,12Z,15Z)/16:2(7Z,10Z)) + O2 → 2 Oxidized ferredoxin + 2 H2O + Monogalactosyldiacylglycerol (1-(9Z,12Z,15Z)-octadecatrienoyl,2-(7Z,10Z,13Z)-hexadecatrienoyl, 18:3(9Z,12Z,15Z)/16:3(7Z,10Z,13Z))  (chloroplast)
   Genes: maker_Scaffold_1346-augustus-gene-0.80

39. omega-6 desaturase (18:2(9Z,12Z)/16:1(7Z)) (MGDG)
   2 Reduced ferredoxin + 2 H+ + Monogalactosyldiacylglycerol (1-(9Z)-octadecenoyl,2-(7Z)-hexadecenoyl, 18:1(9Z)/16:1(7Z)) + O2 → 2 Oxidized ferredoxin + 2 H2O + Monogalactosyldiacylglycerol (1-(9Z,12Z)-octadecadienoyl,2-(7Z)-hexadecenoyl, 18:2(9Z,12Z)/16:1(7Z))  (chloroplast)
   Genes: maker_Scaffold_1346-augustus-gene-0.80

40. omega-6 desaturase (18:2(9Z,12Z)/16:2(7Z,10Z)) (MGDG)
   2 Reduced ferredoxin + 2 H+ + Monogalactosyldiacylglycerol (1-(9Z,12Z)-octadecadienoyl,2-(7Z)-hexadecenoyl, 18:2(9Z,12Z)/16:1(7Z)) + O2 → 2 Oxidized ferredoxin + 2 H2O + Monogalactosyldiacylglycerol (1-(9Z,12Z)-octadecadienoyl,2-(7Z,10Z)-hexadecadienoyl, 18:2(9Z,12Z)/16:2(7Z,10Z))  (chloroplast)
   Genes: maker_Scaffold_1346-augustus-gene-0.80

41. omega-6 desaturase (18:1(9Z)/16:2(7Z,10Z)) (DGDG)
   Digalactosyldiacylglycerol (1-(9Z)-octadecenoyl,2-(7Z)-hexadecenoyl, 18:1(9Z)/16:1(7Z)) + 2 Reduced ferredoxin + 2 H+ + O2 → Digalactosyldiacylglycerol (1-(9Z)-octadecenoyl,2-(7Z,10Z)-hexadecadienoyl, 18:1(9Z)/16:2(7Z,10Z)) + 2 Oxidized ferredoxin + 2 H2O  (chloroplast)
   Genes: maker_Scaffold_1346-augustus-gene-0.80

42. digalatcosyldiacylglycerol 16-carbon delta4-desaturase (18:1(9Z)/16:3(4Z,7Z,10Z))
   Digalactosyldiacylglycerol (1-(9Z)-octadecenoyl,2-(7Z,10Z)-hexadecadienoyl, 18:1(9Z)/16:2(7Z,10Z)) + 2 Reduced ferredoxin + 2 H+ + O2 → Digalactosyldiacylglycerol (1-(9Z)-octadecenoyl,2-(4Z,7Z,10Z)-hexadecatrienoyl, 18:1(9Z)/16:3(4Z,7Z,10Z)) + 2 Oxidized ferredoxin + 2 H2O  (chloroplast)
   Genes: (maker_Scaffold_1065-augustus-gene-0.34) or (augustus_masked_Scaffold_724-abinit-gene-0.14) or (augustus_masked_Scaffold_10-abinit-gene-0.1)

43. omega-6 desaturase (18:2(9Z,12Z)/16:3(4Z,7Z,10Z))
   Digalactosyldiacylglycerol (1-(9Z)-octadecenoyl,2-(4Z,7Z,10Z)-hexadecatrienoyl, 18:1(9Z)/16:3(4Z,7Z,10Z)) + 2 Reduced ferredoxin + 2 H+ + O2 → Digalactosyldiacylglycerol (1-(9Z,12Z)-octadecadienoyl,2-(4Z,7Z,10Z)-hexadecatrienoyl, 18:2(9Z,12Z)/16:3(4Z,7Z,10Z)) + 2 Oxidized ferredoxin + 2 H2O  (chloroplast)
   Genes: maker_Scaffold_1346-augustus-gene-0.80

44. digalactosyl-diacylglycerol galactohydrolase (18:2(9Z,12Z)/16:3(4Z,7Z,10Z)), EC 3.2.1.22
   Digalactosyldiacylglycerol (1-(9Z,12Z)-octadecadienoyl,2-(4Z,7Z,10Z)-hexadecatrienoyl, 18:2(9Z,12Z)/16:3(4Z,7Z,10Z)) + H2O → D-Galactose + Monogalactosyldiacylglycerol (1-(9Z,12Z)-octadecadienoyl,2-(4Z,7Z,10Z)-hexadecatrienoyl, 18:2(9Z,12Z)/16:3(4Z,7Z,10Z))  (chloroplast)
   Genes: (augustus_masked_Scaffold_151-abinit-gene-0.1) or (maker_Scaffold_78-snap-gene-0.313)
   KEGG R04470

45. omega-3 desaturase (18:3(9Z,12Z,15Z)/16:3(4Z,7Z,10Z)) (DGDG)
   Digalactosyldiacylglycerol (1-(9Z,12Z)-octadecadienoyl,2-(4Z,7Z,10Z)-hexadecatrienoyl, 18:2(9Z,12Z)/16:3(4Z,7Z,10Z)) + 2 Reduced ferredoxin + 2 H+ + O2 → Digalactosyldiacylglycerol (1-(9Z,12Z,15Z)-octadecatrienoyl,2-(4Z,7Z,10Z)-hexadecatrienoyl, 18:3(9Z,12Z,15Z)/16:3(4Z,7Z,10Z)) + 2 Oxidized ferredoxin + 2 H2O  (chloroplast)
   Genes: maker_Scaffold_1346-augustus-gene-0.80

46. digalatcosyldiacylglycerol 16-carbon delta4-desaturase (18:3(9Z,12Z,15Z)/16:4(4Z,7Z,10Z,13Z))
   Digalactosyldiacylglycerol (1-(9Z,12Z,15Z)-octadecatrienoyl,2-(4Z,7Z,10Z)-hexadecatrienoyl, 18:3(9Z,12Z,15Z)/16:3(4Z,7Z,10Z)) + 2 Reduced ferredoxin + 2 H+ + O2 → Digalactosyldiacylglycerol (1-(9Z,12Z,15Z)-octadecatrienoyl,2-(4Z,7Z,10Z,13Z)-hexadecatetraenoyl, 18:3(9Z,12Z,15Z)/16:4(4Z,7Z,10Z,13Z)) + 2 Oxidized ferredoxin + 2 H2O  (chloroplast)
   Genes: (maker_Scaffold_1065-augustus-gene-0.34) or (augustus_masked_Scaffold_724-abinit-gene-0.14) or (augustus_masked_Scaffold_10-abinit-gene-0.1)

47. digalactosyl-diacylglycerol galactohydrolase (18:3(9Z,12Z,15Z)/16:4(4Z,7Z,10Z,13Z)), EC 3.2.1.22
   Digalactosyldiacylglycerol (1-(9Z,12Z,15Z)-octadecatrienoyl,2-(4Z,7Z,10Z,13Z)-hexadecatetraenoyl, 18:3(9Z,12Z,15Z)/16:4(4Z,7Z,10Z,13Z)) + H2O → D-Galactose + Monogalactosyldiacylglycerol (1-(9Z,12Z,15Z)-octadecatrienoyl,2-(4Z,7Z,10Z,13Z)-hexadecatetraenoyl, 18:3(9Z,12Z,15Z)/16:4(4Z,7Z,10Z,13Z))  (chloroplast)
   Genes: (augustus_masked_Scaffold_151-abinit-gene-0.1) or (maker_Scaffold_78-snap-gene-0.313)
   KEGG R04470

48. digalactosyl-diacylglycerol galactohydrolase (18:3(9Z,12Z,15Z)/16:3(4Z,7Z,10Z)), EC 3.2.1.22
   Digalactosyldiacylglycerol (1-(9Z,12Z,15Z)-octadecatrienoyl,2-(4Z,7Z,10Z)-hexadecatrienoyl, 18:3(9Z,12Z,15Z)/16:3(4Z,7Z,10Z)) + H2O → D-Galactose + Monogalactosyldiacylglycerol (1-(9Z,12Z,15Z)-octadecatrienoyl,2-(4Z,7Z,10Z)-hexadecatrienoyl, 18:3(9Z,12Z,15Z)/16:3(4Z,7Z,10Z))  (chloroplast)
   Genes: (augustus_masked_Scaffold_151-abinit-gene-0.1) or (maker_Scaffold_78-snap-gene-0.313)
   KEGG R04470

49. digalactosyl-diacylglycerol galactohydrolase (18:1(9Z)/16:2(7Z,10Z)), EC 3.2.1.22
   Digalactosyldiacylglycerol (1-(9Z)-octadecenoyl,2-(7Z,10Z)-hexadecadienoyl, 18:1(9Z)/16:2(7Z,10Z)) + H2O → D-Galactose + Monogalactosyldiacylglycerol (1-(9Z)-octadecenoyl,2-(7Z,10Z)-hexadecadienoyl, 18:1(9Z)/16:2(7Z,10Z))  (chloroplast)
   Genes: (augustus_masked_Scaffold_151-abinit-gene-0.1) or (maker_Scaffold_78-snap-gene-0.313)
   KEGG R04470

50. omega-3 desaturase (18:1(9Z)/16:3(7Z,10Z,13Z)) (DGDG)
   Digalactosyldiacylglycerol (1-(9Z)-octadecenoyl,2-(7Z,10Z)-hexadecadienoyl, 18:1(9Z)/16:2(7Z,10Z)) + 2 Reduced ferredoxin + 2 H+ + O2 → Digalactosyldiacylglycerol (1-(9Z)-octadecenoyl,2-(7Z,10Z,13Z)-hexadecatrienoyl, 18:1(9Z)/16:3(7Z,10Z,13Z)) + 2 Oxidized ferredoxin + 2 H2O  (chloroplast)
   Genes: maker_Scaffold_1346-augustus-gene-0.80

51. digalactosyl-diacylglycerol galactohydrolase (18:1(9Z)/16:3(7Z,10Z,13Z)), EC 3.2.1.22
   Digalactosyldiacylglycerol (1-(9Z)-octadecenoyl,2-(7Z,10Z,13Z)-hexadecatrienoyl, 18:1(9Z)/16:3(7Z,10Z,13Z)) + H2O → D-Galactose + Monogalactosyldiacylglycerol (1-(9Z)-octadecenoyl,2-(7Z,10Z,13Z)-hexadecatrienoyl, 18:1(9Z)/16:3(7Z,10Z,13Z))  (chloroplast)
   Genes: (augustus_masked_Scaffold_151-abinit-gene-0.1) or (maker_Scaffold_78-snap-gene-0.313)
   KEGG R04470

52. omega-6 desaturase (18:2(9Z,12Z)/16:3(7Z,10Z,13Z)) (DGDG)
   Digalactosyldiacylglycerol (1-(9Z)-octadecenoyl,2-(7Z,10Z,13Z)-hexadecatrienoyl, 18:1(9Z)/16:3(7Z,10Z,13Z)) + 2 Reduced ferredoxin + 2 H+ + O2 → Digalactosyldiacylglycerol (1-(9Z,12Z)-octadecadienoyl,2-(7Z,10Z,13Z)-hexadecatrienoyl, 18:2(9Z,12Z)/16:3(7Z,10Z,13Z)) + 2 Oxidized ferredoxin + 2 H2O  (chloroplast)
   Genes: maker_Scaffold_1346-augustus-gene-0.80

53. digalactosyl-diacylglycerol galactohydrolase (18:2(9Z,12Z)/16:3(7Z,10Z,13Z)), EC 3.2.1.22
   Digalactosyldiacylglycerol (1-(9Z,12Z)-octadecadienoyl,2-(7Z,10Z,13Z)-hexadecatrienoyl, 18:2(9Z,12Z)/16:3(7Z,10Z,13Z)) + H2O → D-Galactose + Monogalactosyldiacylglycerol (1-(9Z,12Z)-octadecadienoyl,2-(7Z,10Z,13Z)-hexadecatrienoyl, 18:2(9Z,12Z)/16:3(7Z,10Z,13Z))  (chloroplast)
   Genes: (augustus_masked_Scaffold_151-abinit-gene-0.1) or (maker_Scaffold_78-snap-gene-0.313)
   KEGG R04470

54. omega-3 desaturase (18:3(9Z,12Z,15Z)/16:3(7Z,10Z,13Z)) (DGDG)
   Digalactosyldiacylglycerol (1-(9Z,12Z)-octadecadienoyl,2-(7Z,10Z,13Z)-hexadecatrienoyl, 18:2(9Z,12Z)/16:3(7Z,10Z,13Z)) + 2 Reduced ferredoxin + 2 H+ + O2 → Digalactosyldiacylglycerol (1-(9Z,12Z,15Z)-octadecatrienoyl,2-(7Z,10Z,13Z)-hexadecatrienoyl, 18:3(9Z,12Z,15Z)/16:3(7Z,10Z,13Z)) + 2 Oxidized ferredoxin + 2 H2O  (chloroplast)
   Genes: maker_Scaffold_1346-augustus-gene-0.80

55. digalactosyl-diacylglycerol galactohydrolase (18:3(9Z,12Z,15Z)/16:3(7Z,10Z,13Z)), EC 3.2.1.22
   Digalactosyldiacylglycerol (1-(9Z,12Z,15Z)-octadecatrienoyl,2-(7Z,10Z,13Z)-hexadecatrienoyl, 18:3(9Z,12Z,15Z)/16:3(7Z,10Z,13Z)) + H2O → D-Galactose + Monogalactosyldiacylglycerol (1-(9Z,12Z,15Z)-octadecatrienoyl,2-(7Z,10Z,13Z)-hexadecatrienoyl, 18:3(9Z,12Z,15Z)/16:3(7Z,10Z,13Z))  (chloroplast)
   Genes: (augustus_masked_Scaffold_151-abinit-gene-0.1) or (maker_Scaffold_78-snap-gene-0.313)
   KEGG R04470

56. omega-3 desaturase (18:3(9Z,12Z,15Z)/16:4(4Z,7Z,10Z,13Z)) (DGDG)
   Digalactosyldiacylglycerol (1-(9Z,12Z,15Z)-octadecatrienoyl,2-(7Z,10Z,13Z)-hexadecatrienoyl, 18:3(9Z,12Z,15Z)/16:3(7Z,10Z,13Z)) + 2 Reduced ferredoxin + 2 H+ + O2 → Digalactosyldiacylglycerol (1-(9Z,12Z,15Z)-octadecatrienoyl,2-(4Z,7Z,10Z,13Z)-hexadecatetraenoyl, 18:3(9Z,12Z,15Z)/16:4(4Z,7Z,10Z,13Z)) + 2 Oxidized ferredoxin + 2 H2O  (chloroplast)
   Genes: maker_Scaffold_1346-augustus-gene-0.80

57. omega-6 desaturase (18:2(9Z,12Z)/16:2(7Z,10Z)) (DGDG)
   Digalactosyldiacylglycerol (1-(9Z)-octadecenoyl,2-(7Z,10Z)-hexadecadienoyl, 18:1(9Z)/16:2(7Z,10Z)) + 2 Reduced ferredoxin + 2 H+ + O2 → Digalactosyldiacylglycerol (1-(9Z,12Z)-octadecadienoyl,2-(7Z,10Z)-hexadecadienoyl, 18:2(9Z,12Z)/16:2(7Z,10Z)) + 2 Oxidized ferredoxin + 2 H2O  (chloroplast)
   Genes: maker_Scaffold_1346-augustus-gene-0.80

58. digalatcosyldiacylglycerol 16-carbon delta4-desaturase (18:2(9Z,12Z)/16:3(4Z,7Z,10Z))
   Digalactosyldiacylglycerol (1-(9Z,12Z)-octadecadienoyl,2-(7Z,10Z)-hexadecadienoyl, 18:2(9Z,12Z)/16:2(7Z,10Z)) + 2 Reduced ferredoxin + 2 H+ + O2 → Digalactosyldiacylglycerol (1-(9Z,12Z)-octadecadienoyl,2-(4Z,7Z,10Z)-hexadecatrienoyl, 18:2(9Z,12Z)/16:3(4Z,7Z,10Z)) + 2 Oxidized ferredoxin + 2 H2O  (chloroplast)
   Genes: (maker_Scaffold_1065-augustus-gene-0.34) or (augustus_masked_Scaffold_724-abinit-gene-0.14) or (augustus_masked_Scaffold_10-abinit-gene-0.1)

59. digalactosyl-diacylglycerol galactohydrolase (18:2(9Z,12Z)/16:2(7Z,10)), EC 3.2.1.22
   Digalactosyldiacylglycerol (1-(9Z,12Z)-octadecadienoyl,2-(7Z,10Z)-hexadecadienoyl, 18:2(9Z,12Z)/16:2(7Z,10Z)) + H2O → D-Galactose + Monogalactosyldiacylglycerol (1-(9Z,12Z)-octadecadienoyl,2-(7Z,10Z)-hexadecadienoyl, 18:2(9Z,12Z)/16:2(7Z,10Z))  (chloroplast)
   Genes: (augustus_masked_Scaffold_151-abinit-gene-0.1) or (maker_Scaffold_78-snap-gene-0.313)
   KEGG R04470

60. omega-3 desaturase (18:2(9Z,12Z)/16:3(7Z,10Z,13Z)) (DGDG)
   Digalactosyldiacylglycerol (1-(9Z,12Z)-octadecadienoyl,2-(7Z,10Z)-hexadecadienoyl, 18:2(9Z,12Z)/16:2(7Z,10Z)) + 2 Reduced ferredoxin + 2 H+ + O2 → Digalactosyldiacylglycerol (1-(9Z,12Z)-octadecadienoyl,2-(7Z,10Z,13Z)-hexadecatrienoyl, 18:2(9Z,12Z)/16:3(7Z,10Z,13Z)) + 2 Oxidized ferredoxin + 2 H2O  (chloroplast)
   Genes: maker_Scaffold_1346-augustus-gene-0.80

61. omega-3 desaturase (18:3(9Z,12Z,15Z)/16:2(7Z,10Z)) (DGDG)
   Digalactosyldiacylglycerol (1-(9Z,12Z)-octadecadienoyl,2-(7Z,10Z)-hexadecadienoyl, 18:2(9Z,12Z)/16:2(7Z,10Z)) + 2 Reduced ferredoxin + 2 H+ + O2 → Digalactosyldiacylglycerol (1-(9Z,12Z,15Z)-octadecatrienoyl,2-(7Z,10Z)-hexadecadienoyl, 18:3(9Z,12Z,15Z)/16:2(7Z,10Z)) + 2 Oxidized ferredoxin + 2 H2O  (chloroplast)
   Genes: maker_Scaffold_1346-augustus-gene-0.80

62. digalatcosyldiacylglycerol 16-carbon delta4-desaturase (18:3(9Z,12Z,15Z)/16:3(4Z,7Z,10Z))
   Digalactosyldiacylglycerol (1-(9Z,12Z,15Z)-octadecatrienoyl,2-(7Z,10Z)-hexadecadienoyl, 18:3(9Z,12Z,15Z)/16:2(7Z,10Z)) + 2 Reduced ferredoxin + 2 H+ + O2 → Digalactosyldiacylglycerol (1-(9Z,12Z,15Z)-octadecatrienoyl,2-(4Z,7Z,10Z)-hexadecatrienoyl, 18:3(9Z,12Z,15Z)/16:3(4Z,7Z,10Z)) + 2 Oxidized ferredoxin + 2 H2O  (chloroplast)
   Genes: (maker_Scaffold_1065-augustus-gene-0.34) or (augustus_masked_Scaffold_724-abinit-gene-0.14) or (augustus_masked_Scaffold_10-abinit-gene-0.1)

63. digalactosyl-diacylglycerol galactohydrolase (18:3(9Z,12Z,15Z)/16:2(7Z,10)), EC 3.2.1.22
   Digalactosyldiacylglycerol (1-(9Z,12Z,15Z)-octadecatrienoyl,2-(7Z,10Z)-hexadecadienoyl, 18:3(9Z,12Z,15Z)/16:2(7Z,10Z)) + H2O → D-Galactose + Monogalactosyldiacylglycerol (1-(9Z,12Z,15Z)-octadecatrienoyl,2-(7Z,10Z)-hexadecadienoyl, 18:3(9Z,12Z,15Z)/16:2(7Z,10Z))  (chloroplast)
   Genes: (augustus_masked_Scaffold_151-abinit-gene-0.1) or (maker_Scaffold_78-snap-gene-0.313)
   KEGG R04470

64. omega-3 desaturase (18:3(9Z,12Z,15Z)/16:3(7Z,10Z,13Z)) (DGDG)
   Digalactosyldiacylglycerol (1-(9Z,12Z,15Z)-octadecatrienoyl,2-(7Z,10Z)-hexadecadienoyl, 18:3(9Z,12Z,15Z)/16:2(7Z,10Z)) + 2 Reduced ferredoxin + 2 H+ + O2 → Digalactosyldiacylglycerol (1-(9Z,12Z,15Z)-octadecatrienoyl,2-(7Z,10Z,13Z)-hexadecatrienoyl, 18:3(9Z,12Z,15Z)/16:3(7Z,10Z,13Z)) + 2 Oxidized ferredoxin + 2 H2O  (chloroplast)
   Genes: maker_Scaffold_1346-augustus-gene-0.80

65. omega-6 desaturase (18:2(9Z,12Z)/16:1(7Z)) (DGDG)
   Digalactosyldiacylglycerol (1-(9Z)-octadecenoyl,2-(7Z)-hexadecenoyl, 18:1(9Z)/16:1(7Z)) + 2 Reduced ferredoxin + 2 H+ + O2 → Digalactosyldiacylglycerol (1-(9Z,12Z)-octadecadienoyl,2-(7Z)-hexadecenoyl, 18:2(9Z,12Z)/16:1(7Z)) + 2 Oxidized ferredoxin + 2 H2O  (chloroplast)
   Genes: maker_Scaffold_1346-augustus-gene-0.80

66. digalactosyl-diacylglycerol galactohydrolase (18:2(9Z,12Z)/16:1(7Z)), EC 3.2.1.22
   Digalactosyldiacylglycerol (1-(9Z,12Z)-octadecadienoyl,2-(7Z)-hexadecenoyl, 18:2(9Z,12Z)/16:1(7Z)) + H2O → D-Galactose + Monogalactosyldiacylglycerol (1-(9Z,12Z)-octadecadienoyl,2-(7Z)-hexadecenoyl, 18:2(9Z,12Z)/16:1(7Z))  (chloroplast)
   Genes: (augustus_masked_Scaffold_151-abinit-gene-0.1) or (maker_Scaffold_78-snap-gene-0.313)
   KEGG R04470

67. omega-6 desaturase (18:2(9Z,12Z)/16:2(7Z,10Z)) (DGDG)
   Digalactosyldiacylglycerol (1-(9Z,12Z)-octadecadienoyl,2-(7Z)-hexadecenoyl, 18:2(9Z,12Z)/16:1(7Z)) + 2 Reduced ferredoxin + 2 H+ + O2 → Digalactosyldiacylglycerol (1-(9Z,12Z)-octadecadienoyl,2-(7Z,10Z)-hexadecadienoyl, 18:2(9Z,12Z)/16:2(7Z,10Z)) + 2 Oxidized ferredoxin + 2 H2O  (chloroplast)
   Genes: maker_Scaffold_1346-augustus-gene-0.80

68. digalactosyl-diacylglycerol galactohydrolase (18:1(9Z)/16:0), EC 3.2.1.22
   Digalactosyldiacylglycerol (1-(9Z)-octadecenoyl,2-hexadecanoyl, 18:1(9Z)/16:0) + H2O → D-Galactose + Monogalactosyldiacylglycerol (1-(9Z)-octadecenoyl,2-hexadecanoyl, 18:1(9Z)/16:0)  (chloroplast)
   Genes: (augustus_masked_Scaffold_151-abinit-gene-0.1) or (maker_Scaffold_78-snap-gene-0.313)
   KEGG R04470

69. monogalatcosyldiacylglycerol palmitate delta7-desaturase (18:1(9Z)/16:1(7Z)), EC 1.14.19.1
   2 Reduced ferredoxin + 2 H+ + Monogalactosyldiacylglycerol (1-(9Z)-octadecenoyl,2-hexadecanoyl, 18:1(9Z)/16:0) + O2 → 2 Oxidized ferredoxin + 2 H2O + Monogalactosyldiacylglycerol (1-(9Z)-octadecenoyl,2-(7Z)-hexadecenoyl, 18:1(9Z)/16:1(7Z))  (chloroplast)
   Genes: maker_Scaffold_875-augustus-gene-0.215

70. omega-6 desaturase (18:2(9Z,12Z)/16:0) (MGDG)
   2 Reduced ferredoxin + 2 H+ + Monogalactosyldiacylglycerol (1-(9Z)-octadecenoyl,2-hexadecanoyl, 18:1(9Z)/16:0) + O2 → 2 Oxidized ferredoxin + 2 H2O + Monogalactosyldiacylglycerol (1-(9Z,12Z)-octadecadienoyl,2-hexadecanoyl, 18:2(9Z,12Z)/16:0)  (chloroplast)
   Genes: maker_Scaffold_1346-augustus-gene-0.80

71. monogalatcosyldiacylglycerol palmitate delta7-desaturase (18:2(9Z,12Z)/16:1(7Z)), EC 1.14.19.1
   2 Reduced ferredoxin + 2 H+ + Monogalactosyldiacylglycerol (1-(9Z,12Z)-octadecadienoyl,2-hexadecanoyl, 18:2(9Z,12Z)/16:0) + O2 → 2 Oxidized ferredoxin + 2 H2O + Monogalactosyldiacylglycerol (1-(9Z,12Z)-octadecadienoyl,2-(7Z)-hexadecenoyl, 18:2(9Z,12Z)/16:1(7Z))  (chloroplast)
   Genes: maker_Scaffold_875-augustus-gene-0.215

72. omega-3 desaturase (18:3(9Z,12Z,15Z)/16:0) (MGDG)
   2 Reduced ferredoxin + 2 H+ + Monogalactosyldiacylglycerol (1-(9Z,12Z)-octadecadienoyl,2-hexadecanoyl, 18:2(9Z,12Z)/16:0) + O2 → 2 Oxidized ferredoxin + 2 H2O + Monogalactosyldiacylglycerol (1-(9Z,12Z,15Z)-octadecatrienoyl,2-hexadecanoyl, 18:3(9Z,12Z,15Z)/16:0)  (chloroplast)
   Genes: maker_Scaffold_1346-augustus-gene-0.80

73. omega-6 desaturase (18:2(9Z,12Z)/16:0) (DGDG)
   Digalactosyldiacylglycerol (1-(9Z)-octadecenoyl,2-hexadecanoyl, 18:1(9Z)/16:0) + 2 Reduced ferredoxin + 2 H+ + O2 → Digalactosyldiacylglycerol (1-(9Z,12Z)-octadecadienoyl,2-hexadecanoyl, 18:2(9Z,12Z)/16:0) + 2 Oxidized ferredoxin + 2 H2O  (chloroplast)
   Genes: maker_Scaffold_1346-augustus-gene-0.80

74. digalatcosyldiacylglycerol palmitate delta7-desaturase (18:2(9Z,12Z)/16:1(7Z))
   Digalactosyldiacylglycerol (1-(9Z,12Z)-octadecadienoyl,2-hexadecanoyl, 18:2(9Z,12Z)/16:0) + 2 Reduced ferredoxin + 2 H+ + O2 → Digalactosyldiacylglycerol (1-(9Z,12Z)-octadecadienoyl,2-(7Z)-hexadecenoyl, 18:2(9Z,12Z)/16:1(7Z)) + 2 Oxidized ferredoxin + 2 H2O  (chloroplast)
   Genes: (maker_Scaffold_875-augustus-gene-0.215 and maker_Scaffold_1065-augustus-gene-0.34) or (maker_Scaffold_875-augustus-gene-0.215 and augustus_masked_Scaffold_10-abinit-gene-0.1) or (maker_Scaffold_875-augustus-gene-0.215 and augustus_masked_Scaffold_116-abinit-gene-0.3) or (maker_Scaffold_875-augustus-gene-0.215 and augustus_masked_Scaffold_724-abinit-gene-0.14)

75. digalactosyl-diacylglycerol galactohydrolase (18:2(9Z,12Z)/16:0), EC 3.2.1.22
   Digalactosyldiacylglycerol (1-(9Z,12Z)-octadecadienoyl,2-hexadecanoyl, 18:2(9Z,12Z)/16:0) + H2O → D-Galactose + Monogalactosyldiacylglycerol (1-(9Z,12Z)-octadecadienoyl,2-hexadecanoyl, 18:2(9Z,12Z)/16:0)  (chloroplast)
   Genes: (augustus_masked_Scaffold_151-abinit-gene-0.1) or (maker_Scaffold_78-snap-gene-0.313)
   KEGG R04470

76. omega-3 desaturase (18:3(9Z,12Z,15Z)/16:0) (DGDG)
   Digalactosyldiacylglycerol (1-(9Z,12Z)-octadecadienoyl,2-hexadecanoyl, 18:2(9Z,12Z)/16:0) + 2 Reduced ferredoxin + 2 H+ + O2 → Digalactosyldiacylglycerol (1-(9Z,12Z,15Z)-octadecatrienoyl,2-hexadecanoyl, 18:3(9Z,12Z,15Z)/16:0) + 2 Oxidized ferredoxin + 2 H2O  (chloroplast)
   Genes: maker_Scaffold_1346-augustus-gene-0.80

Subsystem: Glycerolipid metabolism